Nucleotide Salvage Pathway in an organism or community that the file does not name (part 2 of 2)
Subsystem of completeGapfilledEcoliModel (Tjmoutinho/CANYUNs), a genome-scale metabolic model of an organism or community that the file does not name. It holds 145 reactions and 111 genes.
The model file names no subsystems; reactions are grouped by the subsystem or pathway that their identifiers have in BiGG, VMH, KEGG or MetaCyc, so a group may be only a fragment of its pathway.

86. GTP amine hydrolysis (spontaneous)
   GTP + H2O + H+ -> Ammonium + XTP  (cytosol)
   Genes: none (spontaneous)

87. Nucleoside triphosphate pyrophosphorylase (xtp), EC 3.6.1.-, 3.6.1.66
   H2O + XTP -> H+ + Diphosphate + Xanthosine 5'-phosphate  (cytosol)
   Genes: fig_511145_12_peg_3048_b2954_VBIEscCol129921_3048_

88. Guanylate cyclase, EC 4.6.1.1, 4.6.1.2
   GTP -> 3',5'-Cyclic GMP + Diphosphate  (cytosol)

89. 3',5'-cyclic-nucleotide phosphodiesterase, EC 3.1.4.17, 3.1.4.35
   3',5'-Cyclic GMP + H2O -> GMP + H+  (cytosol)
   Genes: fig_511145_12_peg_1556_b1489_VBIEscCol129921_1556_ or fig_511145_12_peg_3124_b3032_VBIEscCol129921_3124_ or fig_511145_12_peg_4182_b4061_VBIEscCol129921_4182_

90. Linear diguanylate phosphodiesterase
   5-Phosphoguanylyl(3->5)guanosine + H2O -> 2 GMP + H+  (cytosol)

91. Nucleoside-diphosphate kinase (ATP:GDP), EC 2.7.4.6
   ATP + GDP <-> ADP + GTP  (cytosol)
   Genes: fig_511145_12_peg_2617_b2518_VBIEscCol129921_2617_ or fig_511145_12_peg_494_b0474_VBIEscCol129921_0494_

92. Nucleoside-diphosphate kinase (ATP:UDP), EC 2.7.4.6
   ATP + UDP <-> ADP + UTP  (cytosol)
   Genes: fig_511145_12_peg_2617_b2518_VBIEscCol129921_2617_ or fig_511145_12_peg_494_b0474_VBIEscCol129921_0494_

93. Nucleoside triphosphate pyrophosphorylase (utp), EC 3.6.1.8, 3.6.1.9
   H2O + UTP -> H+ + Diphosphate + UMP  (cytosol)
   Genes: fig_511145_12_peg_2881_b2781_VBIEscCol129921_2881_

94. Ribonucleoside triphosphate reductase  UTP, EC 1.17.4.2
   Reduced thioredoxin + UTP -> DUTP + H2O + Oxidized thioredoxin  (cytosol)
   Genes: fig_511145_12_peg_4369_b4238_VBIEscCol129921_4369_

95. Ribonucleoside-triphosphate reductase (UTP) (flavodoxin)
   Flavodoxin (reduced) - obsolete + UTP -> DUTP + Flavodoxin (oxidized) - obsolete + H2O  (cytosol)
   Genes: fig_511145_12_peg_713_b0684_VBIEscCol129921_0713_ or (fig_511145_12_peg_2989_b2895_VBIEscCol129921_2989_ and fig_511145_12_peg_4369_b4238_VBIEscCol129921_4369_) or (fig_511145_12_peg_4369_b4238_VBIEscCol129921_4369_ and fig_511145_12_peg_713_b0684_VBIEscCol129921_0713_) or (fig_511145_12_peg_2989_b2895_VBIEscCol129921_2989_ and fig_511145_12_peg_4368_b4237_VBIEscCol129921_4368_ and fig_511145_12_peg_4369_b4238_VBIEscCol129921_4369_) or (fig_511145_12_peg_4368_b4237_VBIEscCol129921_4368_ and fig_511145_12_peg_4369_b4238_VBIEscCol129921_4369_ and fig_511145_12_peg_713_b0684_VBIEscCol129921_0713_) or (fig_511145_12_peg_2989_b2895_VBIEscCol129921_2989_ and fig_511145_12_peg_4041_b3924_VBIEscCol129921_4041_ and fig_511145_12_peg_4368_b4237_VBIEscCol129921_4368_ and fig_511145_12_peg_4369_b4238_VBIEscCol129921_4369_) or (fig_511145_12_peg_4041_b3924_VBIEscCol129921_4041_ and fig_511145_12_peg_4368_b4237_VBIEscCol129921_4368_ and fig_511145_12_peg_4369_b4238_VBIEscCol129921_4369_ and fig_511145_12_peg_713_b0684_VBIEscCol129921_0713_)

96. Ribonucleoside-triphosphate reductase (UTP) (flavodoxin)
   2 Flavodoxin reduced + 2 H+ + UTP -> DUTP + 2 Flavodoxin semi oxidized + H2O  (cytosol)
   Genes: (fig_511145_12_peg_2989_b2895_VBIEscCol129921_2989_ and fig_511145_12_peg_4369_b4238_VBIEscCol129921_4369_) or (fig_511145_12_peg_4369_b4238_VBIEscCol129921_4369_ and fig_511145_12_peg_713_b0684_VBIEscCol129921_0713_) or (fig_511145_12_peg_2989_b2895_VBIEscCol129921_2989_ and fig_511145_12_peg_4041_b3924_VBIEscCol129921_4041_ and fig_511145_12_peg_4368_b4237_VBIEscCol129921_4368_ and fig_511145_12_peg_4369_b4238_VBIEscCol129921_4369_) or (fig_511145_12_peg_4041_b3924_VBIEscCol129921_4041_ and fig_511145_12_peg_4368_b4237_VBIEscCol129921_4368_ and fig_511145_12_peg_4369_b4238_VBIEscCol129921_4369_ and fig_511145_12_peg_713_b0684_VBIEscCol129921_0713_)

97. Nicotinate-nucleotide adenylyltransferase, EC 2.7.7.1, 2.7.7.18
   ATP + H+ + Nicotinate D-ribonucleotide <-> Deamino-NAD+ + Diphosphate  (cytosol)
   Genes: fig_511145_12_peg_670_b0639_VBIEscCol129921_0670_

98. 5'-nucleotidase (XMP), EC 3.1.3.5
   H2O + Xanthosine 5'-phosphate -> Phosphate + Xanthosine  (periplasm)
   Genes: fig_511145_12_peg_4176_b4055_VBIEscCol129921_4176_ or fig_511145_12_peg_500_b0480_VBIEscCol129921_0500_

99. 5'-nucleotidase (IMP), EC 3.1.3.5, 3.1.3.99
   H2O + IMP -> Inosine + Phosphate  (periplasm)
   Genes: fig_511145_12_peg_4176_b4055_VBIEscCol129921_4176_ or fig_511145_12_peg_500_b0480_VBIEscCol129921_0500_

100. 5'-nucleotidase (dIMP) (periplasm)
   DIMP + H2O -> Deoxyinosine + Phosphate  (periplasm)
   Genes: fig_511145_12_peg_4176_b4055_VBIEscCol129921_4176_ or fig_511145_12_peg_500_b0480_VBIEscCol129921_0500_

101. 5'-nucleotidase (dUMP), EC 3.1.3.5, 3.1.3.89
   DUMP + H2O -> Deoxyuridine + Phosphate  (periplasm)
   Genes: fig_511145_12_peg_4176_b4055_VBIEscCol129921_4176_ or fig_511145_12_peg_500_b0480_VBIEscCol129921_0500_

102. 5'-nucleotidase (UMP), EC 3.1.3.5
   H2O + UMP -> Phosphate + Uridine  (periplasm)
   Genes: fig_511145_12_peg_4176_b4055_VBIEscCol129921_4176_ or fig_511145_12_peg_500_b0480_VBIEscCol129921_0500_

103. 5'-nucleotidase (dCMP), EC 3.1.3.5, 3.1.3.89
   DCMP + H2O -> Deoxycytidine + Phosphate  (periplasm)
   Genes: fig_511145_12_peg_4176_b4055_VBIEscCol129921_4176_ or fig_511145_12_peg_500_b0480_VBIEscCol129921_0500_

104. 5'-nucleotidase (CMP), EC 3.1.3.5, 3.1.3.91
   CMP + H2O -> Cytidine + Phosphate  (cytosol)
   Genes: fig_511145_12_peg_2839_b2744_VBIEscCol129921_2839_ or fig_511145_12_peg_500_b0480_VBIEscCol129921_0500_

105. Cytidine deaminase, EC 3.5.4.5
   Cytidine + H2O + H+ -> Ammonium + Uridine  (cytosol)
   Genes: fig_511145_12_peg_2225_b2143_VBIEscCol129921_2225_

106. Cytidine kinase (GTP), EC 2.7.1.213, 2.7.1.48
   Cytidine + GTP -> CMP + GDP + H+  (cytosol)
   Genes: fig_511145_12_peg_2143_b2066_VBIEscCol129921_2143_

107. 5'-nucleotidase (CMP), EC 3.1.3.5, 3.1.3.91
   CMP + H2O -> Cytidine + Phosphate  (periplasm)
   Genes: fig_511145_12_peg_4176_b4055_VBIEscCol129921_4176_ or fig_511145_12_peg_500_b0480_VBIEscCol129921_0500_

108. 5'-nucleotidase (dTMP), EC 3.1.3.35, 3.1.3.5, 3.1.3.89
   DTMP + H2O -> Phosphate + Thymidine  (periplasm)
   Genes: fig_511145_12_peg_4176_b4055_VBIEscCol129921_4176_ or fig_511145_12_peg_500_b0480_VBIEscCol129921_0500_

109. 5'-nucleotidase (dAMP), EC 3.1.3.5, 3.1.3.89
   DAMP + H2O -> Deoxyadenosine + Phosphate  (periplasm)
   Genes: fig_511145_12_peg_4176_b4055_VBIEscCol129921_4176_ or fig_511145_12_peg_500_b0480_VBIEscCol129921_0500_

110. 5'-nucleotidase (AMP), EC 3.1.3.5
   AMP + H2O -> Adenosine + Phosphate  (cytosol)
   Genes: fig_511145_12_peg_2839_b2744_VBIEscCol129921_2839_ or fig_511145_12_peg_500_b0480_VBIEscCol129921_0500_

111. Adenosine deaminase, EC 3.5.4.4
   Adenosine + H2O + H+ -> Inosine + Ammonium  (cytosol)
   Genes: fig_511145_12_peg_1694_b1623_VBIEscCol129921_1694_

112. Adenosine kinase, EC 2.7.1.20, 2.7.1.74
   Adenosine + ATP -> ADP + AMP + H+  (cytosol)
   Genes: fig_511145_12_peg_494_b0474_VBIEscCol129921_0494_

113. 5'-nucleotidase (AMP), EC 3.1.3.5
   AMP + H2O -> Adenosine + Phosphate  (periplasm)
   Genes: fig_511145_12_peg_4176_b4055_VBIEscCol129921_4176_ or fig_511145_12_peg_500_b0480_VBIEscCol129921_0500_

114. 5'-nucleotidase (dGMP), EC 3.1.3.5, 3.1.3.89
   DGMP + H2O -> Deoxyguanosine + Phosphate  (periplasm)
   Genes: fig_511145_12_peg_4176_b4055_VBIEscCol129921_4176_ or fig_511145_12_peg_500_b0480_VBIEscCol129921_0500_

115. 5'-nucleotidase (GMP), EC 3.1.3.5
   GMP + H2O -> Guanosine + Phosphate  (periplasm)
   Genes: fig_511145_12_peg_4176_b4055_VBIEscCol129921_4176_ or fig_511145_12_peg_500_b0480_VBIEscCol129921_0500_

116. Nucleoside-triphosphatase (GTP), EC 3.6.1.15, 3.6.1.5, 3.6.5.1
   GTP + H2O -> GDP + H+ + Phosphate  (cytosol)
   Genes: fig_511145_12_peg_4295_b4161_VBIEscCol129921_4295_

117. Nucleoside-triphosphatase (GTP) (periplasm), EC 3.6.1.15, 3.6.1.5, 3.6.5.1
   GTP + H2O -> GDP + H+ + Phosphate  (periplasm)
   Genes: fig_511145_12_peg_1015_b0980_VBIEscCol129921_1015_

118. Nucleoside triphosphate pyrophosphorylase (gtp), EC 3.6.1.-, 3.6.1.8, 3.6.1.9
   GTP + H2O -> GMP + H+ + Diphosphate  (cytosol)
   Genes: fig_511145_12_peg_103_b0099_VBIEscCol129921_0103_ or fig_511145_12_peg_2881_b2781_VBIEscCol129921_2881_

119. Nucleoside triphosphate pyrophosphorylase (atp), EC 3.6.1.8, 3.6.1.9
   ATP + H2O -> AMP + H+ + Diphosphate  (cytosol)
   Genes: fig_511145_12_peg_2881_b2781_VBIEscCol129921_2881_

120. Nucleoside triphosphate tripolyhydrolase
   GTP + H2O -> Guanosine + Inorganic triphosphate  (cytosol)
   Genes: fig_511145_12_peg_166_b0160_VBIEscCol129921_0166_

121. Ribonucleoside-diphosphate reductase (ADP), EC 1.17.4.1
   ADP + Reduced thioredoxin -> DADP + H2O + Oxidized thioredoxin  (cytosol)
   Genes: fig_511145_12_peg_2766_b2674_VBIEscCol129921_2766_ or fig_511145_12_peg_513_b0492_VBIEscCol129921_0513_ or (fig_511145_12_peg_2323_b2234_VBIEscCol129921_2323_ and fig_511145_12_peg_2324_b2235_VBIEscCol129921_2324_) or (fig_511145_12_peg_2323_b2234_VBIEscCol129921_2323_ and fig_511145_12_peg_2324_b2235_VBIEscCol129921_2324_ and fig_511145_12_peg_2685_b2582_VBIEscCol129921_2685_) or (fig_511145_12_peg_2323_b2234_VBIEscCol129921_2323_ and fig_511145_12_peg_2324_b2235_VBIEscCol129921_2324_ and fig_511145_12_peg_3896_b3781_VBIEscCol129921_3896_) or (fig_511145_12_peg_2323_b2234_VBIEscCol129921_2323_ and fig_511145_12_peg_2324_b2235_VBIEscCol129921_2324_ and fig_511145_12_peg_513_b0492_VBIEscCol129921_0513_)

122. Deoxyadenylate kinase, EC 2.7.4.11, 2.7.4.13, 2.7.4.3
   ATP + DAMP <-> ADP + DADP  (cytosol)
   Genes: fig_511145_12_peg_3149_b3056_VBIEscCol129921_3149_ or fig_511145_12_peg_494_b0474_VBIEscCol129921_0494_

123. Nucleoside-diphosphate kinase (ATP:dADP), EC 2.7.4.6
   ATP + DADP <-> ADP + DATP  (cytosol)
   Genes: fig_511145_12_peg_2617_b2518_VBIEscCol129921_2617_ or fig_511145_12_peg_494_b0474_VBIEscCol129921_0494_

124. DATP amine hydrolysis (spontaneous)
   DATP + H2O + H+ -> DITP + Ammonium  (cytosol)
   Genes: none (spontaneous)

125. Nucleoside triphosphate pyrophosphorylase (ditp), EC 3.6.1.-, 3.6.1.66
   DITP + H2O -> DIMP + H+ + Diphosphate  (cytosol)
   Genes: fig_511145_12_peg_3048_b2954_VBIEscCol129921_3048_

126. 5'-nucleotidase (dIMP)
   DIMP + H2O -> Deoxyinosine + Phosphate  (cytosol)
   Genes: fig_511145_12_peg_2385_b2291_VBIEscCol129921_2385_ or fig_511145_12_peg_2839_b2744_VBIEscCol129921_2839_

127. Nucleoside triphosphate pyrophosphorylase (datp), EC 3.6.1.19, 3.6.1.9
   DATP + H2O -> DAMP + H+ + Diphosphate  (cytosol)
   Genes: fig_511145_12_peg_1944_b1865_VBIEscCol129921_1944_ or fig_511145_12_peg_2881_b2781_VBIEscCol129921_2881_

128. 5'-nucleotidase (dAMP), EC 3.1.3.5, 3.1.3.89
   DAMP + H2O -> Deoxyadenosine + Phosphate  (cytosol)
   Genes: fig_511145_12_peg_2385_b2291_VBIEscCol129921_2385_ or fig_511145_12_peg_2839_b2744_VBIEscCol129921_2839_ or fig_511145_12_peg_500_b0480_VBIEscCol129921_0500_

129. Deoxyadenosine deaminase, EC 3.5.4.4
   Deoxyadenosine + H2O + H+ -> Deoxyinosine + Ammonium  (cytosol)
   Genes: fig_511145_12_peg_1694_b1623_VBIEscCol129921_1694_

130. Ribonucleoside-diphosphate reductase (ADP) (glutaredoxin)
   ADP + Glutaredoxin (reduced) -> DADP + Glutaredoxin (oxidized) + H2O  (cytosol)
   Genes: fig_511145_12_peg_1725_b1654_VBIEscCol129921_1725_ or (fig_511145_12_peg_1106_b1064_VBIEscCol129921_1106_ and fig_511145_12_peg_2768_b2676_VBIEscCol129921_2768_) or (fig_511145_12_peg_1725_b1654_VBIEscCol129921_1725_ and fig_511145_12_peg_2768_b2676_VBIEscCol129921_2768_) or (fig_511145_12_peg_2768_b2676_VBIEscCol129921_2768_ and fig_511145_12_peg_3729_b3610_VBIEscCol129921_3729_) or (fig_511145_12_peg_2768_b2676_VBIEscCol129921_2768_ and fig_511145_12_peg_877_b0849_VBIEscCol129921_0877_) or (fig_511145_12_peg_1106_b1064_VBIEscCol129921_1106_ and fig_511145_12_peg_2767_b2675_VBIEscCol129921_2767_ and fig_511145_12_peg_2768_b2676_VBIEscCol129921_2768_) or (fig_511145_12_peg_1725_b1654_VBIEscCol129921_1725_ and fig_511145_12_peg_2767_b2675_VBIEscCol129921_2767_ and fig_511145_12_peg_2768_b2676_VBIEscCol129921_2768_) or (fig_511145_12_peg_2767_b2675_VBIEscCol129921_2767_ and fig_511145_12_peg_2768_b2676_VBIEscCol129921_2768_ and fig_511145_12_peg_3729_b3610_VBIEscCol129921_3729_) or (fig_511145_12_peg_2767_b2675_VBIEscCol129921_2767_ and fig_511145_12_peg_2768_b2676_VBIEscCol129921_2768_ and fig_511145_12_peg_877_b0849_VBIEscCol129921_0877_)

131. Ribonucleoside-diphosphate reductase (GDP), EC 1.17.4.1
   GDP + Reduced thioredoxin -> DGDP + H2O + Oxidized thioredoxin  (cytosol)
   Genes: fig_511145_12_peg_2766_b2674_VBIEscCol129921_2766_ or fig_511145_12_peg_513_b0492_VBIEscCol129921_0513_ or (fig_511145_12_peg_2323_b2234_VBIEscCol129921_2323_ and fig_511145_12_peg_2324_b2235_VBIEscCol129921_2324_) or (fig_511145_12_peg_2323_b2234_VBIEscCol129921_2323_ and fig_511145_12_peg_2324_b2235_VBIEscCol129921_2324_ and fig_511145_12_peg_2685_b2582_VBIEscCol129921_2685_) or (fig_511145_12_peg_2323_b2234_VBIEscCol129921_2323_ and fig_511145_12_peg_2324_b2235_VBIEscCol129921_2324_ and fig_511145_12_peg_3896_b3781_VBIEscCol129921_3896_) or (fig_511145_12_peg_2323_b2234_VBIEscCol129921_2323_ and fig_511145_12_peg_2324_b2235_VBIEscCol129921_2324_ and fig_511145_12_peg_513_b0492_VBIEscCol129921_0513_)

132. Deoxyguanylate kinase (dGMP:ATP), EC 2.7.4.12, 2.7.4.13, 2.7.4.8
   ATP + DGMP <-> ADP + DGDP  (cytosol)
   Genes: fig_511145_12_peg_3768_b3648_VBIEscCol129921_3768_

133. Nucleoside-diphosphate kinase (ATP:dGDP), EC 2.7.4.6
   ATP + DGDP <-> ADP + DGTP  (cytosol)
   Genes: fig_511145_12_peg_2617_b2518_VBIEscCol129921_2617_ or fig_511145_12_peg_494_b0474_VBIEscCol129921_0494_

134. Nucleoside triphosphate pyrophosphorylase (dgtp), EC 3.6.1.-, 3.6.1.19, 3.6.1.9
   DGTP + H2O -> DGMP + H+ + Diphosphate  (cytosol)
   Genes: fig_511145_12_peg_103_b0099_VBIEscCol129921_0103_ or fig_511145_12_peg_2881_b2781_VBIEscCol129921_2881_

135. 5'-nucleotidase (dGMP), EC 3.1.3.5, 3.1.3.89
   DGMP + H2O -> Deoxyguanosine + Phosphate  (cytosol)
   Genes: fig_511145_12_peg_2385_b2291_VBIEscCol129921_2385_ or fig_511145_12_peg_2839_b2744_VBIEscCol129921_2839_ or fig_511145_12_peg_500_b0480_VBIEscCol129921_0500_

136. Nucleoside triphosphate tripolyhydrolase, EC 3.1.5.1
   DGTP + H2O -> Deoxyguanosine + Inorganic triphosphate  (cytosol)
   Genes: fig_511145_12_peg_166_b0160_VBIEscCol129921_0166_

137. Ribonucleoside-diphosphate reductase (GDP) (glutaredoxin)
   GDP + Glutaredoxin (reduced) -> DGDP + Glutaredoxin (oxidized) + H2O  (cytosol)
   Genes: fig_511145_12_peg_1725_b1654_VBIEscCol129921_1725_ or (fig_511145_12_peg_1106_b1064_VBIEscCol129921_1106_ and fig_511145_12_peg_2768_b2676_VBIEscCol129921_2768_) or (fig_511145_12_peg_1725_b1654_VBIEscCol129921_1725_ and fig_511145_12_peg_2768_b2676_VBIEscCol129921_2768_) or (fig_511145_12_peg_2768_b2676_VBIEscCol129921_2768_ and fig_511145_12_peg_3729_b3610_VBIEscCol129921_3729_) or (fig_511145_12_peg_2768_b2676_VBIEscCol129921_2768_ and fig_511145_12_peg_877_b0849_VBIEscCol129921_0877_) or (fig_511145_12_peg_1106_b1064_VBIEscCol129921_1106_ and fig_511145_12_peg_2767_b2675_VBIEscCol129921_2767_ and fig_511145_12_peg_2768_b2676_VBIEscCol129921_2768_) or (fig_511145_12_peg_1725_b1654_VBIEscCol129921_1725_ and fig_511145_12_peg_2767_b2675_VBIEscCol129921_2767_ and fig_511145_12_peg_2768_b2676_VBIEscCol129921_2768_) or (fig_511145_12_peg_2767_b2675_VBIEscCol129921_2767_ and fig_511145_12_peg_2768_b2676_VBIEscCol129921_2768_ and fig_511145_12_peg_3729_b3610_VBIEscCol129921_3729_) or (fig_511145_12_peg_2767_b2675_VBIEscCol129921_2767_ and fig_511145_12_peg_2768_b2676_VBIEscCol129921_2768_ and fig_511145_12_peg_877_b0849_VBIEscCol129921_0877_)

138. Ribonucleoside-diphosphate reductase (UDP), EC 1.17.4.1
   Reduced thioredoxin + UDP -> DUDP + H2O + Oxidized thioredoxin  (cytosol)
   Genes: fig_511145_12_peg_2766_b2674_VBIEscCol129921_2766_ or fig_511145_12_peg_513_b0492_VBIEscCol129921_0513_ or (fig_511145_12_peg_2323_b2234_VBIEscCol129921_2323_ and fig_511145_12_peg_2324_b2235_VBIEscCol129921_2324_) or (fig_511145_12_peg_2323_b2234_VBIEscCol129921_2323_ and fig_511145_12_peg_2324_b2235_VBIEscCol129921_2324_ and fig_511145_12_peg_2685_b2582_VBIEscCol129921_2685_) or (fig_511145_12_peg_2323_b2234_VBIEscCol129921_2323_ and fig_511145_12_peg_2324_b2235_VBIEscCol129921_2324_ and fig_511145_12_peg_3896_b3781_VBIEscCol129921_3896_) or (fig_511145_12_peg_2323_b2234_VBIEscCol129921_2323_ and fig_511145_12_peg_2324_b2235_VBIEscCol129921_2324_ and fig_511145_12_peg_513_b0492_VBIEscCol129921_0513_)

139. Ribonucleoside-diphosphate reductase (UDP) (glutaredoxin)
   Glutaredoxin (reduced) + UDP -> DUDP + Glutaredoxin (oxidized) + H2O  (cytosol)
   Genes: fig_511145_12_peg_1725_b1654_VBIEscCol129921_1725_ or (fig_511145_12_peg_1106_b1064_VBIEscCol129921_1106_ and fig_511145_12_peg_2768_b2676_VBIEscCol129921_2768_) or (fig_511145_12_peg_1725_b1654_VBIEscCol129921_1725_ and fig_511145_12_peg_2768_b2676_VBIEscCol129921_2768_) or (fig_511145_12_peg_2768_b2676_VBIEscCol129921_2768_ and fig_511145_12_peg_3729_b3610_VBIEscCol129921_3729_) or (fig_511145_12_peg_2768_b2676_VBIEscCol129921_2768_ and fig_511145_12_peg_877_b0849_VBIEscCol129921_0877_) or (fig_511145_12_peg_1106_b1064_VBIEscCol129921_1106_ and fig_511145_12_peg_2767_b2675_VBIEscCol129921_2767_ and fig_511145_12_peg_2768_b2676_VBIEscCol129921_2768_) or (fig_511145_12_peg_1725_b1654_VBIEscCol129921_1725_ and fig_511145_12_peg_2767_b2675_VBIEscCol129921_2767_ and fig_511145_12_peg_2768_b2676_VBIEscCol129921_2768_) or (fig_511145_12_peg_2767_b2675_VBIEscCol129921_2767_ and fig_511145_12_peg_2768_b2676_VBIEscCol129921_2768_ and fig_511145_12_peg_3729_b3610_VBIEscCol129921_3729_) or (fig_511145_12_peg_2767_b2675_VBIEscCol129921_2767_ and fig_511145_12_peg_2768_b2676_VBIEscCol129921_2768_ and fig_511145_12_peg_877_b0849_VBIEscCol129921_0877_)

140. Ribonucleoside triphosphate reductase  ATP, EC 1.17.4.2
   ATP + Reduced thioredoxin -> DATP + H2O + Oxidized thioredoxin  (cytosol)
   Genes: fig_511145_12_peg_4369_b4238_VBIEscCol129921_4369_

141. Ribonucleoside-triphosphate reductase (ATP) (flavodoxin)
   ATP + Flavodoxin (reduced) - obsolete -> DATP + Flavodoxin (oxidized) - obsolete + H2O  (cytosol)
   Genes: fig_511145_12_peg_713_b0684_VBIEscCol129921_0713_ or (fig_511145_12_peg_2989_b2895_VBIEscCol129921_2989_ and fig_511145_12_peg_4369_b4238_VBIEscCol129921_4369_) or (fig_511145_12_peg_4369_b4238_VBIEscCol129921_4369_ and fig_511145_12_peg_713_b0684_VBIEscCol129921_0713_) or (fig_511145_12_peg_2989_b2895_VBIEscCol129921_2989_ and fig_511145_12_peg_4368_b4237_VBIEscCol129921_4368_ and fig_511145_12_peg_4369_b4238_VBIEscCol129921_4369_) or (fig_511145_12_peg_4368_b4237_VBIEscCol129921_4368_ and fig_511145_12_peg_4369_b4238_VBIEscCol129921_4369_ and fig_511145_12_peg_713_b0684_VBIEscCol129921_0713_) or (fig_511145_12_peg_2989_b2895_VBIEscCol129921_2989_ and fig_511145_12_peg_4041_b3924_VBIEscCol129921_4041_ and fig_511145_12_peg_4368_b4237_VBIEscCol129921_4368_ and fig_511145_12_peg_4369_b4238_VBIEscCol129921_4369_) or (fig_511145_12_peg_4041_b3924_VBIEscCol129921_4041_ and fig_511145_12_peg_4368_b4237_VBIEscCol129921_4368_ and fig_511145_12_peg_4369_b4238_VBIEscCol129921_4369_ and fig_511145_12_peg_713_b0684_VBIEscCol129921_0713_)

142. Ribonucleoside-triphosphate reductase (ATP) (flavodoxin)
   ATP + 2 Flavodoxin reduced + 2 H+ -> DATP + 2 Flavodoxin semi oxidized + H2O  (cytosol)
   Genes: (fig_511145_12_peg_2989_b2895_VBIEscCol129921_2989_ and fig_511145_12_peg_4369_b4238_VBIEscCol129921_4369_) or (fig_511145_12_peg_4369_b4238_VBIEscCol129921_4369_ and fig_511145_12_peg_713_b0684_VBIEscCol129921_0713_) or (fig_511145_12_peg_2989_b2895_VBIEscCol129921_2989_ and fig_511145_12_peg_4041_b3924_VBIEscCol129921_4041_ and fig_511145_12_peg_4368_b4237_VBIEscCol129921_4368_ and fig_511145_12_peg_4369_b4238_VBIEscCol129921_4369_) or (fig_511145_12_peg_4041_b3924_VBIEscCol129921_4041_ and fig_511145_12_peg_4368_b4237_VBIEscCol129921_4368_ and fig_511145_12_peg_4369_b4238_VBIEscCol129921_4369_ and fig_511145_12_peg_713_b0684_VBIEscCol129921_0713_)

143. Ribonucleoside triphosphate reductase  GTP, EC 1.17.4.2
   GTP + Reduced thioredoxin -> DGTP + H2O + Oxidized thioredoxin  (cytosol)
   Genes: fig_511145_12_peg_4369_b4238_VBIEscCol129921_4369_

144. Ribonucleoside-triphosphate reductase (GTP) (flavodoxin)
   Flavodoxin (reduced) - obsolete + GTP -> DGTP + Flavodoxin (oxidized) - obsolete + H2O  (cytosol)
   Genes: fig_511145_12_peg_713_b0684_VBIEscCol129921_0713_ or (fig_511145_12_peg_2989_b2895_VBIEscCol129921_2989_ and fig_511145_12_peg_4369_b4238_VBIEscCol129921_4369_) or (fig_511145_12_peg_4369_b4238_VBIEscCol129921_4369_ and fig_511145_12_peg_713_b0684_VBIEscCol129921_0713_) or (fig_511145_12_peg_2989_b2895_VBIEscCol129921_2989_ and fig_511145_12_peg_4368_b4237_VBIEscCol129921_4368_ and fig_511145_12_peg_4369_b4238_VBIEscCol129921_4369_) or (fig_511145_12_peg_4368_b4237_VBIEscCol129921_4368_ and fig_511145_12_peg_4369_b4238_VBIEscCol129921_4369_ and fig_511145_12_peg_713_b0684_VBIEscCol129921_0713_) or (fig_511145_12_peg_2989_b2895_VBIEscCol129921_2989_ and fig_511145_12_peg_4041_b3924_VBIEscCol129921_4041_ and fig_511145_12_peg_4368_b4237_VBIEscCol129921_4368_ and fig_511145_12_peg_4369_b4238_VBIEscCol129921_4369_) or (fig_511145_12_peg_4041_b3924_VBIEscCol129921_4041_ and fig_511145_12_peg_4368_b4237_VBIEscCol129921_4368_ and fig_511145_12_peg_4369_b4238_VBIEscCol129921_4369_ and fig_511145_12_peg_713_b0684_VBIEscCol129921_0713_)

145. Ribonucleoside-triphosphate reductase (GTP) (flavodoxin)
   2 Flavodoxin reduced + GTP + 2 H+ -> DGTP + 2 Flavodoxin semi oxidized + H2O  (cytosol)
   Genes: (fig_511145_12_peg_2989_b2895_VBIEscCol129921_2989_ and fig_511145_12_peg_4369_b4238_VBIEscCol129921_4369_) or (fig_511145_12_peg_4369_b4238_VBIEscCol129921_4369_ and fig_511145_12_peg_713_b0684_VBIEscCol129921_0713_) or (fig_511145_12_peg_2989_b2895_VBIEscCol129921_2989_ and fig_511145_12_peg_4041_b3924_VBIEscCol129921_4041_ and fig_511145_12_peg_4368_b4237_VBIEscCol129921_4368_ and fig_511145_12_peg_4369_b4238_VBIEscCol129921_4369_) or (fig_511145_12_peg_4041_b3924_VBIEscCol129921_4041_ and fig_511145_12_peg_4368_b4237_VBIEscCol129921_4368_ and fig_511145_12_peg_4369_b4238_VBIEscCol129921_4369_ and fig_511145_12_peg_713_b0684_VBIEscCol129921_0713_)